One subsystem of Serinicoccus-marinus (paromita98/RECONSTRUCTION-OF-GENOME-SCALE-METABOLIC-MODEL), a genome-scale metabolic model of Serinicoccus marinus: 9 reactions and 2 genes.

- Adenylosuccinate <=> AMP + Fumarate in the cytosol. N6-(1,2-dicarboxyethyl)AMP AMP-lyase (fumarate-forming) (EC 4.3.2.2), no gene assigned.
- SAICAR <=> H+ + Fumarate + AICAR in the cytosol. 1-(5'-Phosphoribosyl)-5-amino-4-(N-succinocarboxamide)-imidazole AMP-lyase (EC 4.3.2.2), no gene assigned.
- 10-Formyltetrahydrofolate + AICAR <=> Tetrahydrofolate + FAICAR in the cytosol. 10-Formyltetrahydrofolate:5'-phosphoribosyl-5-amino-4-imidazolecarboxamide formyltransferase (EC 2.1.2.3), encoded by NZ_CP043808_1_2313339_2311921.
- H2O + IMP <=> FAICAR in the cytosol. IMP 1,2-hydrolase (decyclizing) (EC 3.5.4.10), encoded by NZ_CP043808_1_2313339_2311921.
- ATP + H2CO3 + AIR => Phosphate + H+ + ADP + 5-phosphoribosyl-5-carboxyaminoimidazole in the cytosol. 5-amino-1-(5-phospho-D-ribosyl)imidazole:carbon-dioxide ligase (ADP-forming) (EC 6.3.4.18), no gene assigned.
- 5-phosphoribosyl-5-carboxyaminoimidazole <=> 5'-Phosphoribosyl-4-carboxy-5-aminoimidazole in the cytosol. 5-carboxyamino-1-(5-phospho-D-ribosyl)imidazole carboxymutase (EC 5.4.99.18), no gene assigned.
- ATP + L-Aspartate + 5'-Phosphoribosyl-4-carboxy-5-aminoimidazole => Phosphate + H+ + ADP + SAICAR in the cytosol. 1-(5-Phosphoribosyl)-5-amino-4-carboxyimidazole:L-aspartate ligase (ADP-forming) (EC 6.3.2.6), encoded by NZ_CP043808_1_348659_347727.
- ATP + H2CO3 + AIR => Phosphate + H+ + ADP + 5'-Phosphoribosyl-4-carboxy-5-aminoimidazole in the cytosol. NCAIR synthetase and NCAIR mutase (EC 6.3.4.18), no gene assigned.
- H2O + CO2 + ATP + AIR => Phosphate + 2 H+ + ADP + 5'-Phosphoribosyl-4-carboxy-5-aminoimidazole in the cytosol. phosphoribosylaminoimidazole carboxylase (ATP-dependent) (EC 6.3.4.18), no gene assigned.

Subsystem: inosine-5'-phosphate biosynthesis I